AGORA2 Streptococcus intermedius JTH08: Butanoate metabolism
Organism: Streptococcus intermedius JTH08
4 reactions and 2 genes.

1. acetolactate decarboxylase, EC 4.1.1.5
   (S)-2-Acetolactate + H+ -> (R)-Acetoin + CO2  (cytosol)
   Genes: g.27005.CDS.1187

2. acetoin dehydrogenase complex, EC 2.3.1.190
   (R)-Acetoin + CoA + NAD+ <-> Acetaldehyde + Acetyl-CoA + H+ + NADH  (cytosol)

3. R R butanediol dehydrogenase, EC 1.1.1.4
   R R 2 3 Butanediol + NAD+ <-> (R)-Acetoin + H+ + NADH  (cytosol)
   Genes: g.27005.CDS.1381

4. (S,S)-Butane-2,3-diol:NAD+ oxidoreductase, EC 1.1.1.76
   (S,S)-2,3-Butanediol + NAD+ <-> (S)-Acetoin + H+ + NADH  (cytosol)
   Genes: g.27005.CDS.1381

Genes: g.27005.CDS.1187, g.27005.CDS.1381